One subsystem of Core_model_1_0_0_alpha (Subasree514/Flux_Simulations), a genome-scale metabolic model of an organism or community that the file does not name: 9 reactions.

1. MANNPISOM-RXN:Mannose-6-phosphate isomerase, EC 5.3.1.8
   FRUCTOSE-6P ⇌ MANNOSE-6P  (cytoplasm)

2. 5.4.2.8-phosphomannomutase
   MANNOSE-6P ⇌ MANNOSE-1P  (cytoplasm)

3. 2.7.7.13-RXN:Mannose-1-phosphate guanylyltransferase
   H+ + MANNOSE-1P + GTP → GDP-MANNOSE + PPi  (cytoplasm)

4. 5.1.3.18-GDP-mannose 3,5-epimerase
   GDP-MANNOSE → GDP-L-GALACTOSE  (cytoplasm)

5. 2.7.7.69-GDP-L-galactose/GDP-D-glucose: hexose 1-phosphate guanylyltransferase
   GDP-L-GALACTOSE + Pi → GDP + Beta-L-galactose 1-phosphate + H+  (cytoplasm)

6. 3.1.3.93-L-galactose 1-phosphate phosphatase
   Beta-L-galactose 1-phosphate + H2O → L-galactopyranose + Pi  (cytoplasm)

7. 1.1.1.316-L-galactose 1-dehydrogenase
   L-galactopyranose + NAD → L-galactono-1,4-lactone + NADH + H+  (cytoplasm)

8. MANNPGUANYLTRANGDP_RXN_c
   H+ + MANNOSE-1P + GDP → Pi + GDP-MANNOSE  (cytoplasm)

9. 1.3.2.3-L-galactonolactone dehydrogenase
   L-galactono-1,4-lactone [mitochondrion] + 2 Cytochromes C Oxidized [mitochondrion innermembrane interacting with inter membrane space] → 2 Cytochromes C Reduced [mitochondrion innermembrane interacting with inter membrane space] + L-Ascorbate [mitochondrion] + 3 H+ [mitochondrion]

Subsystem: L-ascorbate biosynthesis I (plants, L-galactose pathway)